Novobiocin biosynthesis in Idiomarina loihiensis (strain ATCC BAA-735 / DSM 15497 / L2-TR)
Subsystem of Path2Models BMID000000141347, a genome-scale metabolic model of Idiomarina loihiensis (strain ATCC BAA-735 / DSM 15497 / L2-TR). It holds 2 reactions and 4 genes.
The model assigns no subsystems; reactions are grouped by the KEGG pathway of their KEGG reaction, so a group may be only a fragment of its pathway. Arrows are two-way because the pipeline did not curate directions.

reaction | equation | compartment | EC | gene rule | PMID
L-tyrosine:2-oxoglutarate aminotransferase | 2-oxoglutarate + L-tyrosine zwitterion <=> 3-(4-hydroxyphenyl)pyruvate + L-glutamate | intracellular | 2.6.1.1, 2.6.1.5, 2.6.1.57, 2.6.1.9 | IL_RS09190 or hisC or hisC | -
Prephenate:NAD+ oxidoreductase(decarboxylating) | prephenate + NAD(+) <=> NADH(2-) + CO(2) + 3-(4-hydroxyphenyl)pyruvate | intracellular | 1.3.1.12, 1.3.1.43, 1.3.1.52 | tyrA or MetaCyc_GI0U_1729_MONOMER | -